A KEGG organism pathway
Organism: Salinivibrio proteolyticus (Prokaryotes > Bacteria > other Gammaproteobacteria > Salinivibrio)
Genes are placed on KEGG's reference pathway by orthology. The organism may not use every step.

[Reaction sequence 1]
(1) Pyruvate => (S)-2-Acetolactate. (S)-2-Acetolactate + CO2 <=> 2 Pyruvate (R00226, EC 2.2.1.6). Catalysed by acetolactate synthase I/II/III large subunit: alsS (N7E60_06060), N7E60_12280, ilvG (N7E60_13825); acetolactate synthase I/III small subunit: ilvN (N7E60_12275); acetolactate synthase II small subunit: ilvM (N7E60_13830).
(2) (S)-2-Acetolactate <=> 3-Hydroxy-3-methyl-2-oxobutanoic acid (R05071, EC 1.1.1.86). Catalysed by ketol-acid reductoisomerase: ilvC (N7E60_13685).
(3) 3-Hydroxy-3-methyl-2-oxobutanoic acid => (R)-2,3-Dihydroxy-3-methylbutanoate. (R)-2,3-Dihydroxy-3-methylbutanoate + NADP+ <=> 3-Hydroxy-3-methyl-2-oxobutanoic acid + NADPH + H+ (R04440, EC 1.1.1.86). Catalysed by ketol-acid reductoisomerase: ilvC.
Alternative to steps 2-3: (S)-2-Acetolactate => (R)-2,3-Dihydroxy-3-methylbutanoate. (R)-2,3-Dihydroxy-3-methylbutanoate + NADP+ <=> (S)-2-Acetolactate + NADPH + H+ (R04439, EC 1.1.1.86). Catalysed by ketol-acid reductoisomerase: ilvC.
(4) (R)-2,3-Dihydroxy-3-methylbutanoate => 3-Methyl-2-oxobutanoic acid. (R)-2,3-Dihydroxy-3-methylbutanoate <=> 3-Methyl-2-oxobutanoic acid + H2O (R04441, EC 4.2.1.9). Catalysed by dihydroxy-acid dehydratase: ilvD (N7E60_13840).
(5) 3-Methyl-2-oxobutanoic acid <=> L-Valine. L-Valine + 2-Oxoglutarate <=> 3-Methyl-2-oxobutanoic acid + L-Glutamate (R01214, EC 2.6.1.42). Catalysed by branched-chain amino acid aminotransferase: ilvE (N7E60_13835).
(6) New starting compound: 2-Oxobutanoate => (S)-2-Aceto-2-hydroxybutanoate. Pyruvate + 2-Oxobutanoate <=> (S)-2-Aceto-2-hydroxybutanoate + CO2 (R08648, EC 2.2.1.6). Catalysed by acetolactate synthase I/II/III large subunit: alsS, N7E60_12280, ilvG; acetolactate synthase I/III small subunit: ilvN; acetolactate synthase II small subunit: ilvM.
(7) (S)-2-Aceto-2-hydroxybutanoate <=> (R)-3-Hydroxy-3-methyl-2-oxopentanoate (R05069, EC 1.1.1.86). Catalysed by ketol-acid reductoisomerase: ilvC.
(8) (R)-3-Hydroxy-3-methyl-2-oxopentanoate => (R)-2,3-Dihydroxy-3-methylpentanoate. (R)-2,3-Dihydroxy-3-methylpentanoate + NADP+ <=> (R)-3-Hydroxy-3-methyl-2-oxopentanoate + NADPH + H+ (R05068, EC 1.1.1.86). Catalysed by ketol-acid reductoisomerase: ilvC.
(9) (R)-2,3-Dihydroxy-3-methylpentanoate => (S)-3-Methyl-2-oxopentanoic acid. (R)-2,3-Dihydroxy-3-methylpentanoate <=> (S)-3-Methyl-2-oxopentanoic acid + H2O (R05070, EC 4.2.1.9). Catalysed by dihydroxy-acid dehydratase: ilvD.
(10) (S)-3-Methyl-2-oxopentanoic acid <=> L-Isoleucine. L-Isoleucine + 2-Oxoglutarate <=> (S)-3-Methyl-2-oxopentanoic acid + L-Glutamate (R02199, EC 2.6.1.42). Catalysed by branched-chain amino acid aminotransferase: ilvE.

[Reaction sequence 2]
(1) Oxaloacetate + Acetyl-CoA => Citrate. Citrate + CoA <=> Acetyl-CoA + H2O + Oxaloacetate (R00351, EC 2.3.3.1, 2.3.3.5). Catalysed by citrate synthase: N7E60_05100; 2-methylcitrate synthase: prpC (N7E60_06210).
(2) Citrate => Isocitrate. Citrate <=> cis-Aconitate + H2O (R01325, EC 4.2.1.3). Catalysed by aconitate hydratase 2 / 2-methylisocitrate dehydratase: acnB (N7E60_02390); aconitate hydratase A / 2-methylisocitrate dehydratase: acnA (N7E60_14765). Then: Isocitrate <=> cis-Aconitate + H2O (R01900, EC 4.2.1.3). Catalysed by aconitate hydratase 2 / 2-methylisocitrate dehydratase: acnB; aconitate hydratase A / 2-methylisocitrate dehydratase: acnA. Alternatively: Citrate <=> Isocitrate (R01324, EC 4.2.1.3). Catalysed by aconitate hydratase 2 / 2-methylisocitrate dehydratase: acnB; aconitate hydratase A / 2-methylisocitrate dehydratase: acnA.
(3) Isocitrate => 2-Oxoglutarate. Isocitrate + NADP+ <=> Oxalosuccinate + NADPH + H+ (R01899, EC 1.1.1.42). Catalysed by isocitrate dehydrogenase: icd (N7E60_09920). Then: Oxalosuccinate <=> 2-Oxoglutarate + CO2 (R00268, EC 1.1.1.42). Catalysed by isocitrate dehydrogenase: icd. Alternatively: Isocitrate + NADP+ <=> 2-Oxoglutarate + CO2 + NADPH + H+ (R00267, EC 1.1.1.42). Catalysed by isocitrate dehydrogenase: icd.

[Reaction sequence 3]
(1) 3-Methyl-2-oxobutanoic acid + Acetyl-CoA => alpha-Isopropylmalate. alpha-Isopropylmalate + CoA <=> Acetyl-CoA + 3-Methyl-2-oxobutanoic acid + H2O (R01213, EC 2.3.3.13). Catalysed by 2-isopropylmalate synthase: leuA (N7E60_12300).
(2) alpha-Isopropylmalate => (2R,3S)-3-Isopropylmalate. alpha-Isopropylmalate <=> 2-Isopropylmaleate + H2O (R03968, EC 4.2.1.33). Catalysed by 3-isopropylmalate/(R)-2-methylmalate dehydratase large subunit: leuC (N7E60_12310); 3-isopropylmalate/(R)-2-methylmalate dehydratase small subunit: leuD (N7E60_12315). Then: (2R,3S)-3-Isopropylmalate <=> 2-Isopropylmaleate + H2O (R04001, EC 4.2.1.33). Catalysed by 3-isopropylmalate/(R)-2-methylmalate dehydratase large subunit: leuC; 3-isopropylmalate/(R)-2-methylmalate dehydratase small subunit: leuD.
(3) (2R,3S)-3-Isopropylmalate => 4-Methyl-2-oxopentanoate. (2R,3S)-3-Isopropylmalate + NAD+ <=> (2S)-2-Isopropyl-3-oxosuccinate + NADH + H+ (R04426, EC 1.1.1.85). Catalysed by 3-isopropylmalate dehydrogenase: leuB (N7E60_12305). Then: 4-Methyl-2-oxopentanoate + CO2 <=> (2S)-2-Isopropyl-3-oxosuccinate (R01652). Non-enzymatic.

[Reaction sequence 4]
(1) L-Aspartate => 4-Phospho-L-aspartate. ATP + L-Aspartate <=> ADP + 4-Phospho-L-aspartate (R00480, EC 2.7.2.4). Catalysed by aspartate kinase: lysC (N7E60_01690), N7E60_14900.
(2) 4-Phospho-L-aspartate => L-Aspartate 4-semialdehyde. L-Aspartate 4-semialdehyde + Orthophosphate + NADP+ <=> 4-Phospho-L-aspartate + NADPH + H+ (R02291, EC 1.2.1.11). Catalysed by aspartate-semialdehyde dehydrogenase: asd (N7E60_10095), N7E60_10510.
(3) L-Aspartate 4-semialdehyde => L-2,4-Diaminobutanoate. L-Glutamate + L-Aspartate 4-semialdehyde <=> 2-Oxoglutarate + L-2,4-Diaminobutanoate (R06977, EC 2.6.1.76). Catalysed by diaminobutyrate-2-oxoglutarate transaminase: ectB (N7E60_14910).
(4) L-2,4-Diaminobutanoate => N(gamma)-Acetyldiaminobutyrate. L-2,4-Diaminobutanoate + Acetyl-CoA <=> N(gamma)-Acetyldiaminobutyrate + CoA (R06978, EC 2.3.1.178). Catalysed by L-2,4-diaminobutyric acid acetyltransferase: ectA (N7E60_14915).
(5) N(gamma)-Acetyldiaminobutyrate => Ectoine. N(gamma)-Acetyldiaminobutyrate <=> H2O + Ectoine (R06979, EC 4.2.1.108). Catalysed by L-ectoine synthase: N7E60_14905.

[Reaction sequence 5 (genes listed for only part of it)]
(1) L-Glutamate => N-Acetyl-L-glutamate. Acetyl-CoA + L-Glutamate <=> CoA + N-Acetyl-L-glutamate (R00259, EC 2.3.1.1). Catalysed by argininosuccinate lyase / amino-acid N-acetyltransferase: argH (N7E60_01180); amino-acid N-acetyltransferase: argA (N7E60_03250).
(2) N-Acetyl-L-glutamate => N-Acetyl-L-glutamate 5-phosphate. ATP + N-Acetyl-L-glutamate <=> ADP + N-Acetyl-L-glutamate 5-phosphate (R02649, EC 2.7.2.8). Catalysed by acetylglutamate kinase: argB (N7E60_01170).
(3) N-Acetyl-L-glutamate 5-phosphate => N-Acetyl-L-glutamate 5-semialdehyde. N-Acetyl-L-glutamate 5-semialdehyde + Orthophosphate + NADP+ <=> N-Acetyl-L-glutamate 5-phosphate + NADPH + H+ (R03443, EC 1.2.1.38). Catalysed by N-acetyl-gamma-glutamyl-phosphate reductase: argC (N7E60_01165).
(4) N-Acetyl-L-glutamate 5-semialdehyde => N-Acetylornithine. N-Acetylornithine + 2-Oxoglutarate <=> N-Acetyl-L-glutamate 5-semialdehyde + L-Glutamate (R02283, EC 2.6.1.11). Catalysed by acetylornithine/N-succinyldiaminopimelate aminotransferase: N7E60_01290.
(5) N-Acetylornithine => L-Ornithine. Reaction R00669 or R02282. No gene is listed for this step.

[Reaction sequence 6 (genes listed for only part of it)]
(1) Pyruvate => (R)-2-Methylmalate. Reaction R07399. No gene is listed for this step.
(2) (R)-2-Methylmalate => 2-Methylmaleate. (R)-2-Methylmalate <=> 2-Methylmaleate + H2O (R03896, EC 4.2.1.35). Catalysed by 3-isopropylmalate/(R)-2-methylmalate dehydratase large subunit: leuC; 3-isopropylmalate/(R)-2-methylmalate dehydratase small subunit: leuD.
(3) 2-Methylmaleate => D-erythro-3-Methylmalate. 2-Methylmaleate + H2O <=> D-erythro-3-Methylmalate (R03898, EC 4.2.1.35). Catalysed by 3-isopropylmalate/(R)-2-methylmalate dehydratase large subunit: leuC; 3-isopropylmalate/(R)-2-methylmalate dehydratase small subunit: leuD.
(4) D-erythro-3-Methylmalate => 2-Oxobutanoate. 2-Oxobutanoate + CO2 + NADH + H+ <=> D-erythro-3-Methylmalate + NAD+ (R00994, EC 1.1.1.85). Catalysed by 3-isopropylmalate dehydrogenase: leuB.

[Further reactions]
2-Oxoglutarate <=> L-Glutamate. L-Alanine + 2-Oxoglutarate <=> Pyruvate + L-Glutamate (R00258, EC 2.6.1.2). Catalysed by alanine-synthesizing transaminase: N7E60_10375.
Links 2-Oxoglutarate + L-Phenylalanine and L-Glutamate + Phenylpyruvate. L-Phenylalanine + 2-Oxoglutarate <=> Phenylpyruvate + L-Glutamate (R00694, EC 2.6.1.1). Catalysed by aspartate aminotransferase: N7E60_15805.
Links 2-Oxoglutarate + L-Tyrosine and L-Glutamate + 3-(4-Hydroxyphenyl)pyruvate. L-Tyrosine + 2-Oxoglutarate <=> 3-(4-Hydroxyphenyl)pyruvate + L-Glutamate (R00734, EC 2.6.1.1). Catalysed by aspartate aminotransferase: N7E60_15805.
2-Oxoglutarate => Succinyl-CoA. 2-Oxoglutarate + CoA + NAD+ <=> Succinyl-CoA + CO2 + NADH + H+ (R08549, EC 1.2.1.105). Catalysed by 2-oxoglutarate dehydrogenase E1 component: sucA (N7E60_05125); dihydrolipoyl dehydrogenase: N7E60_01195, lpdA (N7E60_02375); 2-oxoglutarate dehydrogenase E2 component (dihydrolipoamide succinyltransferase): odhB (N7E60_05130).
2-Oxoadipate => Glutaryl-CoA. 2-Oxoadipate + CoA + NAD+ <=> Glutaryl-CoA + CO2 + NADH + H+ (R01933, EC 1.2.1.-). Catalysed by dihydrolipoyl dehydrogenase: N7E60_01195, lpdA; 2-oxoglutarate dehydrogenase E2 component (dihydrolipoamide succinyltransferase): odhB.
Pyruvate => Acetyl-CoA. Pyruvate + CoA + NAD+ <=> Acetyl-CoA + CO2 + NADH + H+ (R00209, EC 1.2.1.104). Catalysed by pyruvate dehydrogenase E1 component: aceE (N7E60_02365); dihydrolipoyl dehydrogenase: N7E60_01195, lpdA; pyruvate dehydrogenase E2 component (dihydrolipoyllysine-residue acetyltransferase): aceF (N7E60_02370).
(S)-2-Acetolactate => (R)-Acetoin. (S)-2-Acetolactate <=> (R)-Acetoin + CO2 (R02948, EC 4.1.1.5). Catalysed by acetolactate decarboxylase: budA (N7E60_06065).
3-Methyl-2-oxobutanoic acid => 2-Methylpropanoyl-CoA. 3-Methyl-2-oxobutanoic acid + CoA + NAD+ <=> 2-Methylpropanoyl-CoA + CO2 + NADH + H+ (R01210, EC 1.2.1.25). Catalysed by dihydrolipoyl dehydrogenase: N7E60_01195, lpdA.
2-Oxobutanoate <=> (S)-2-Aminobutanoate. (S)-2-Aminobutanoate + 2-Oxoglutarate <=> 2-Oxobutanoate + L-Glutamate (R10991, EC 2.6.1.42). Catalysed by branched-chain amino acid aminotransferase: ilvE.
(S)-3-Methyl-2-oxopentanoic acid => (S)-2-Methylbutanoyl-CoA. (S)-3-Methyl-2-oxopentanoic acid + CoA + NAD+ <=> (S)-2-Methylbutanoyl-CoA + CO2 + NADH + H+ (R03171, EC 1.2.1.25). Catalysed by dihydrolipoyl dehydrogenase: N7E60_01195, lpdA.
Oxaloacetate <=> L-Aspartate. L-Aspartate + 2-Oxoglutarate <=> Oxaloacetate + L-Glutamate (R00355, EC 2.6.1.1). Catalysed by aspartate aminotransferase: N7E60_15805.
alpha-Isopropylmalate => (2R,3S)-3-Isopropylmalate. (2R,3S)-3-Isopropylmalate <=> alpha-Isopropylmalate (R10170, EC 4.2.1.33). Catalysed by 3-isopropylmalate/(R)-2-methylmalate dehydratase large subunit: leuC; 3-isopropylmalate/(R)-2-methylmalate dehydratase small subunit: leuD.
(2R,3S)-3-Isopropylmalate => 4-Methyl-2-oxopentanoate. (2R,3S)-3-Isopropylmalate + NAD+ <=> 4-Methyl-2-oxopentanoate + CO2 + NADH + H+ (R10052, EC 1.1.1.85). Catalysed by 3-isopropylmalate dehydrogenase: leuB.
4-Methyl-2-oxopentanoate <=> L-Leucine. L-Leucine + 2-Oxoglutarate <=> 4-Methyl-2-oxopentanoate + L-Glutamate (R01090, EC 2.6.1.42). Catalysed by branched-chain amino acid aminotransferase: ilvE.
4-Methyl-2-oxopentanoate => 3-Methylbutanoyl-CoA. 4-Methyl-2-oxopentanoate + CoA + NAD+ <=> 3-Methylbutanoyl-CoA + CO2 + NADH + H+ (R01651, EC 1.2.1.25). Catalysed by dihydrolipoyl dehydrogenase: N7E60_01195, lpdA.
L-Alanine <=> Pyruvate. L-Alanine + Glyoxylate <=> Pyruvate + Glycine (R00369, EC 2.6.1.44). Catalysed by alanine-glyoxylate transaminase / serine-glyoxylate transaminase / serine-pyruvate transaminase: N7E60_01695.
2-(2'-Methylthio)ethylmalic acid <=> 3-(2'-Methylthio)ethylmalic acid (R08620, EC 4.2.1.170). Catalysed by 3-isopropylmalate/(R)-2-methylmalate dehydratase large subunit: leuC.
Links 2-Oxo-5-methylthiopentanoic acid and Homomethionine. 2-Oxo-5-methylthiopentanoic acid + L-Amino acid <=> Homomethionine + 2-Oxo acid (R08622, EC 2.6.1.-). Catalysed by branched-chain amino acid aminotransferase: ilvE.
2-(3'-Methylthio)propylmalic acid <=> 3-(3'-Methylthio)propylmalic acid (R08624, EC 4.2.1.170). Catalysed by 3-isopropylmalate/(R)-2-methylmalate dehydratase large subunit: leuC.
Links 2-Oxo-6-methylthiohexanoic acid and Dihomomethionine. 2-Oxo-6-methylthiohexanoic acid + L-Amino acid <=> Dihomomethionine + 2-Oxo acid (R08626, EC 2.6.1.-). Catalysed by branched-chain amino acid aminotransferase: ilvE.
2-(4'-Methylthio)butylmalic acid <=> 3-(4'-Methylthio)butylmalic acid (R08628, EC 4.2.1.170). Catalysed by 3-isopropylmalate/(R)-2-methylmalate dehydratase large subunit: leuC.
2-(5'-Methylthio)pentylmalic acid <=> 3-(5'-Methylthio)pentylmalic acid (R08634, EC 4.2.1.170). Catalysed by 3-isopropylmalate/(R)-2-methylmalate dehydratase large subunit: leuC.
2-(6'-Methylthio)hexylmalic acid <=> 3-(6'-Methylthio)hexylmalic acid (R08641, EC 4.2.1.170). Catalysed by 3-isopropylmalate/(R)-2-methylmalate dehydratase large subunit: leuC.
2-(7'-Methylthio)heptylmalic acid <=> 3-(7'-Methylthio)heptylmalic acid (R08645, EC 4.2.1.170). Catalysed by 3-isopropylmalate/(R)-2-methylmalate dehydratase large subunit: leuC.

This pathway is 2-Oxocarboxylic acid metabolism - Salinivibrio proteolyticus.
KEGG pathway spro01210
Class: Pathway map

[Modules complete in this genome]
Valine/isoleucine biosynthesis, pyruvate => valine / 2-oxobutanoate => isoleucine (M00019)
Ectoine biosynthesis, aspartate => ectoine (M00033)
Citrate cycle, first carbon oxidation, oxaloacetate => 2-oxoglutarate (M00010)
Citrate cycle, second carbon oxidation, 2-oxoglutarate => oxaloacetate (M00011)
Leucine biosynthesis, 2-oxoisovalerate => 2-oxoisocaproate (M00432)
Pyruvate oxidation, pyruvate => acetyl-CoA (M00307)
